The Consensus Genome-Scale Metabolic Model of Yeast (hongzhonglu/digital_cell_course): Sulfur metabolism
Organism: Saccharomyces cerevisiae S288C
12 reactions and 11 genes.

- hydrogen cyanide + thiosulfate <=> 2 H+ + sulphite + thiocyanate in the mitochondrion. thiosulfate:cyanide sulfurtranserase (EC 2.8.1.1, 2.8.1.-), encoded by TUM1 or RDL1 or RDL2. KEGG R01931; MetaNetX MNXR138187. added after new annotation (PR #142) | MetaNetX ID curated (PR #220) | model.S(606,3687) curated (PR #222)
- H2O + NAD + hypotaurine => H+ + NADH + taurine in the cytoplasm. hypotaurine:NAD+ oxidoreductase (EC 1.8.1.3), no gene assigned. KEGG R01681; MetaNetX MNXR107116. added after the Biolog update (PR #149); rhea:17385;cysteamine S-phosphate_P Source
- FMNH2 + oxygen + 2-hydroxyethane-1-sulfonate => FMN + glycolaldehyde + 2 H+ + H2O + sulphite in the cytoplasm. FMNH2-dependent alkanesulfonate monooxygenase (EC 1.14.14.5), no gene assigned. MetaNetX MNXR99485. added after the Biolog update (PR #149); rhea:29715;2-hydroxyethane-1-sulfonate_S Source | model.S(601,3793) curated (PR #222)
- 4 H+ + 3 NADPH + sulphite => 3 H2O + hydrogen sulfide + 3 NADP(+) in the cytoplasm. sulfite reductase (NADPH2) (EC 1.8.1.2), encoded by MET10 and MET5. KEGG R00858; MetaNetX MNXR104650. model.S(601,786) curated (PR #222)
- hydrogen sulfide + 2 oxygen => H+ + sulphate in the cytoplasm. Hydrogen sulfide oxidation, no gene assigned. added after the Biolog update (PR #149); general sulfur metabolism_S Source
- ADP + H+ + sulphate => 5'-adenylyl sulfate + phosphate in the cytoplasm. sulfate adenylyltransferase (ADP) (EC 2.7.7.5, 2.7.7.53), encoded by APA1. PMID 2556364. KEGG R00530; MetaNetX MNXR104444.
- 5'-adenylyl sulfate + ATP => 3'-phospho-5'-adenylyl sulfate + ADP + H+ in the cytoplasm. adenylyl-sulfate kinase (EC 2.7.1.25), encoded by MET14. PMID 1654509. KEGG R00509; MetaNetX MNXR95159.
- 3'-phospho-5'-adenylyl sulfate + TRX1 => adenosine 3',5'-bismonophosphate + H+ + sulphite + TRX1 disulphide in the cytoplasm. phosphoadenylyl-sulfate reductase (thioredoxin) (EC 1.8.4.8), encoded by (TRX2 and MET16) or (TRX1 and MET16). PMID 2203779. MetaNetX MNXR137297. model.S(601,680) curated (PR #222)
- adenosine 3',5'-bismonophosphate + H2O => AMP + phosphate in the cytoplasm. 3',5'-bisphosphate nucleotidase (EC 3.1.3.7), encoded by MET22. PMID 7809627. KEGG R00188; MetaNetX MNXR96321.
- TRX1 + 3-mercaptopyruvate <=> hydrogen sulfide + pyruvate + TRX1 disulphide in the cytoplasm. 3-mercaptopyruvate sulfurtransferase (EC 2.8.1.2), encoded by TUM1. KEGG R03105. Sulfur volatiles curation (PR #296)
- H2O + trithionate <=> sulphate + thiosulfate in the cytoplasm. trithionate thiosulfohydrolase (EC 3.12.1.1), no gene assigned. KEGG R01930. Sulfur volatiles curation (PR #296)
- 2-oxoglutarate + L-cysteine <=> L-glutamate + 3-mercaptopyruvate in the cytoplasm. L-cysteine:2-oxoglutarate aminotransferase (EC 2.6.1.1), no gene assigned. KEGG R00896. Sulfur volatiles curation (PR #296)